One subsystem of KBase model GCF_000226565.1, a genome-scale metabolic model of Brumicola nitratireducens FR1064: 3 reactions and 5 genes.
The model file names no subsystems; reactions are grouped by the subsystem or pathway that their identifiers have in BiGG, VMH, KEGG or MetaCyc, so a group may be only a fragment of its pathway.

- NAD + (R)-3-Hydroxybutanoate <-> NADH + H+ + Acetoacetate in the cytosol. (R)-3-Hydroxybutanoate:NAD+ oxidoreductase (EC 1.1.1.30), encoded by GNIT_RS10405. KEGG R01361.
- Succinyl-CoA + Acetoacetate <-> Succinate + Acetoacetyl-CoA in the cytosol. succinyl-CoA:acetoacetate CoA-transferase (EC 2.8.3.5), encoded by GNIT_RS09325 or GNIT_RS09320. KEGG R00410.
- HMG-CoA <-> Acetyl-CoA + Acetoacetate in the cytosol. (S)-3-hydroxy-3-methylglutaryl-CoA acetoacetate-lyase (acetyl-CoA-forming) (EC 4.1.3.4), encoded by GNIT_RS08055 and GNIT_RS15090. KEGG R01360.

Subsystem: Synthesis and degradation of ketone bodies